Fatty acid synthesis in Bacillus pseudomycoides Rock3 17 (part 1 of 2)
Subsystem of AGORA2 Bacillus pseudomycoides Rock3 17, a genome-scale metabolic model of Bacillus pseudomycoides Rock3 17, version 2.01. It holds 153 reactions and 30 genes.

1. 2-methylpropionyl-ACPmalonyl-[acyl-carrier-protein] C-acyltransferase (decarboxylating) (3OAS2M3), EC 2.3.1.41
   2-methylpropionyl-ACP,isobutyryl-ACP + H+ + Malonyl-[acyl-carrier protein] → 4-methyl-3-oxo-pentanoyl-ACP + acyl carrier protein + CO2  (cytosol)
   Genes: (Bacillus_pseudomycoides_Rock3_17__.RAST.CDS.978 or Bacillus_pseudomycoides_Rock3_17__.RAST.CDS.2853) and Bacillus_pseudomycoides_Rock3_17__.RAST.CDS.979

2. 4-methyl-3-oxo-pentanoyl-ACPNADP+ oxidoreductase (3OAR4M5), EC 1.1.1.100
   4-methyl-3-oxo-pentanoyl-ACP + H+ + NADPH ⇌ 4-methyl-3-hydroxy-pentanoyl-ACP + NADP+  (cytosol)
   Genes: Bacillus_pseudomycoides_Rock3_17__.RAST.CDS.1674 or Bacillus_pseudomycoides_Rock3_17__.RAST.CDS.336 or Bacillus_pseudomycoides_Rock3_17__.RAST.CDS.2962 or Bacillus_pseudomycoides_Rock3_17__.RAST.CDS.4106 or Bacillus_pseudomycoides_Rock3_17__.RAST.CDS.920 or Bacillus_pseudomycoides_Rock3_17__.RAST.CDS.4412 or Bacillus_pseudomycoides_Rock3_17__.RAST.CDS.3465 or Bacillus_pseudomycoides_Rock3_17__.RAST.CDS.2202 or Bacillus_pseudomycoides_Rock3_17__.RAST.CDS.3314 or Bacillus_pseudomycoides_Rock3_17__.RAST.CDS.1794

3. 3-methylbutanoyl-ACPmalonyl-[acyl-carrier-protein] C-acyltransferase (decarboxylating) (3OAS3M4), EC 2.3.1.41
   3-methylbutanoyl-ACP,isovaleryl-ACP + H+ + Malonyl-[acyl-carrier protein] → 5-methyl-3-oxo-hexanoyl-ACP + acyl carrier protein + CO2  (cytosol)
   Genes: Bacillus_pseudomycoides_Rock3_17__.RAST.CDS.979 and (Bacillus_pseudomycoides_Rock3_17__.RAST.CDS.2853 or Bacillus_pseudomycoides_Rock3_17__.RAST.CDS.978)

4. 5-methyl-3-oxo-hexanoyl-ACPNADP+ oxidoreductase (3OAR5M6), EC 1.1.1.100
   5-methyl-3-oxo-hexanoyl-ACP + H+ + NADPH ⇌ 5-methyl-3-hydroxy-hexanoyl-ACP + NADP+  (cytosol)
   Genes: Bacillus_pseudomycoides_Rock3_17__.RAST.CDS.1674 or Bacillus_pseudomycoides_Rock3_17__.RAST.CDS.336 or Bacillus_pseudomycoides_Rock3_17__.RAST.CDS.920 or Bacillus_pseudomycoides_Rock3_17__.RAST.CDS.4106 or Bacillus_pseudomycoides_Rock3_17__.RAST.CDS.2962 or Bacillus_pseudomycoides_Rock3_17__.RAST.CDS.4412 or Bacillus_pseudomycoides_Rock3_17__.RAST.CDS.3465 or Bacillus_pseudomycoides_Rock3_17__.RAST.CDS.2202 or Bacillus_pseudomycoides_Rock3_17__.RAST.CDS.1794 or Bacillus_pseudomycoides_Rock3_17__.RAST.CDS.3314

5. 5-methyl-3-hydroxy-hexanoyl-ACP hydro-lyase (3HAD5M6), EC 4.2.1.59
   5-methyl-3-hydroxy-hexanoyl-ACP → 5-methyl-trans-hex-2-enoyl-ACP + H2O  (cytosol)

6. 5mthex2eACP[c][e]:nad[c]P+ oxidoreductase (A-specific) (EAR5M6), EC 1.3.1.10
   5-methyl-trans-hex-2-enoyl-ACP + H+ + NADPH → 5-methyl-hexanoyl-ACP + NADP+  (cytosol)
   Genes: Bacillus_pseudomycoides_Rock3_17__.RAST.CDS.2650

7. 5-methyl-hexanoyl-ACPmalonyl-[acyl-carrier-protein] C-acyltransferase (decarboxylating) (3OAS5M6), EC 2.3.1.41
   5-methyl-hexanoyl-ACP + H+ + Malonyl-[acyl-carrier protein] → 7-methyl-3-oxo-octanoyl-ACP + acyl carrier protein + CO2  (cytosol)
   Genes: Bacillus_pseudomycoides_Rock3_17__.RAST.CDS.979 and (Bacillus_pseudomycoides_Rock3_17__.RAST.CDS.2853 or Bacillus_pseudomycoides_Rock3_17__.RAST.CDS.978)

8. 7-methyl-3-oxo-octanoyl-ACPNADP+ oxidoreductase (3OAR7M8), EC 1.1.1.100
   7-methyl-3-oxo-octanoyl-ACP + H+ + NADPH ⇌ 7-methyl-3-hydroxy-octanoyl-ACP + NADP+  (cytosol)
   Genes: Bacillus_pseudomycoides_Rock3_17__.RAST.CDS.1674 or Bacillus_pseudomycoides_Rock3_17__.RAST.CDS.2962 or Bacillus_pseudomycoides_Rock3_17__.RAST.CDS.4106 or Bacillus_pseudomycoides_Rock3_17__.RAST.CDS.920 or Bacillus_pseudomycoides_Rock3_17__.RAST.CDS.336 or Bacillus_pseudomycoides_Rock3_17__.RAST.CDS.4412 or Bacillus_pseudomycoides_Rock3_17__.RAST.CDS.2202 or Bacillus_pseudomycoides_Rock3_17__.RAST.CDS.3465 or Bacillus_pseudomycoides_Rock3_17__.RAST.CDS.3314 or Bacillus_pseudomycoides_Rock3_17__.RAST.CDS.1794

9. 7-methyl-3-hydroxy-octanoyl-ACP hydro-lyase (3HAD7M8), EC 4.2.1.59
   7-methyl-3-hydroxy-octanoyl-ACP → 7-methyl-trans-oct-2-enoyl-ACP + H2O  (cytosol)

10. 7mtoct2eACP[c][e]:nad[c]P+ oxidoreductase (A-specific) (EAR7M8), EC 1.3.1.10
   7-methyl-trans-oct-2-enoyl-ACP + H+ + NADPH → 7-methyl-octanoyl-ACP + NADP+  (cytosol)
   Genes: Bacillus_pseudomycoides_Rock3_17__.RAST.CDS.2650

11. 7-methyl-octanoyl-ACPmalonyl-[acyl-carrier-protein] C-acyltransferase (decarboxylating) (3OAS7M8), EC 2.3.1.41
   7-methyl-octanoyl-ACP + H+ + Malonyl-[acyl-carrier protein] → 9-methyl-3-oxo-decanoyl-ACP + acyl carrier protein + CO2  (cytosol)
   Genes: (Bacillus_pseudomycoides_Rock3_17__.RAST.CDS.2853 or Bacillus_pseudomycoides_Rock3_17__.RAST.CDS.978) and Bacillus_pseudomycoides_Rock3_17__.RAST.CDS.979

12. 9-methyl-3-oxo-decanoyl-ACPNADP+ oxidoreductase (3OAR9M10), EC 1.1.1.100
   9-methyl-3-oxo-decanoyl-ACP + H+ + NADPH ⇌ 9-methyl-3-hydroxy-decanoyl-ACP + NADP+  (cytosol)
   Genes: Bacillus_pseudomycoides_Rock3_17__.RAST.CDS.4412 or Bacillus_pseudomycoides_Rock3_17__.RAST.CDS.3465 or Bacillus_pseudomycoides_Rock3_17__.RAST.CDS.2202 or Bacillus_pseudomycoides_Rock3_17__.RAST.CDS.1794 or Bacillus_pseudomycoides_Rock3_17__.RAST.CDS.3314 or Bacillus_pseudomycoides_Rock3_17__.RAST.CDS.1674 or Bacillus_pseudomycoides_Rock3_17__.RAST.CDS.336 or Bacillus_pseudomycoides_Rock3_17__.RAST.CDS.920 or Bacillus_pseudomycoides_Rock3_17__.RAST.CDS.2962 or Bacillus_pseudomycoides_Rock3_17__.RAST.CDS.4106

13. 9-methyl-3-hydroxy-decanoyl-ACP hydro-lyase (3HAD9M10), EC 4.2.1.59
   9-methyl-3-hydroxy-decanoyl-ACP → 9-methyl-trans-dec-2-enoyl-ACP + H2O  (cytosol)

14. 9mtdec2eACP[c][e]:nad[c]P+ oxidoreductase (A-specific (EAR9M10), EC 1.3.1.10
   9-methyl-trans-dec-2-enoyl-ACP + H+ + NADPH → 9-methyl-decanoyl-ACP + NADP+  (cytosol)
   Genes: Bacillus_pseudomycoides_Rock3_17__.RAST.CDS.2650

15. 9-methyl-decanoyl-ACPmalonyl-[acyl-carrier-protein] C-acyltransferase (decarboxylating) (3OAS9M10), EC 2.3.1.41
   9-methyl-decanoyl-ACP + H+ + Malonyl-[acyl-carrier protein] → 11-methyl-3-oxo-dodecanoyl-ACP + acyl carrier protein + CO2  (cytosol)
   Genes: (Bacillus_pseudomycoides_Rock3_17__.RAST.CDS.2853 or Bacillus_pseudomycoides_Rock3_17__.RAST.CDS.978) and Bacillus_pseudomycoides_Rock3_17__.RAST.CDS.979

16. 11-methyl-3-oxo-dodecanoyl-ACPNADP+ oxidoreductase (3OAR11M12), EC 1.1.1.100
   11-methyl-3-oxo-dodecanoyl-ACP + H+ + NADPH ⇌ 11-methyl-3-hydroxy-dodecanoyl-ACP + NADP+  (cytosol)
   Genes: Bacillus_pseudomycoides_Rock3_17__.RAST.CDS.1794 or Bacillus_pseudomycoides_Rock3_17__.RAST.CDS.3314 or Bacillus_pseudomycoides_Rock3_17__.RAST.CDS.4412 or Bacillus_pseudomycoides_Rock3_17__.RAST.CDS.2202 or Bacillus_pseudomycoides_Rock3_17__.RAST.CDS.3465 or Bacillus_pseudomycoides_Rock3_17__.RAST.CDS.920 or Bacillus_pseudomycoides_Rock3_17__.RAST.CDS.2962 or Bacillus_pseudomycoides_Rock3_17__.RAST.CDS.4106 or Bacillus_pseudomycoides_Rock3_17__.RAST.CDS.336 or Bacillus_pseudomycoides_Rock3_17__.RAST.CDS.1674

17. 11-methyl-3-hydroxy-dodecanoyl-ACP hydro-lyase (3HAD11M12), EC 4.2.1.59
   11-methyl-3-hydroxy-dodecanoyl-ACP → 11-methyl-trans-dodec-2-enoyl-ACP + H2O  (cytosol)

18. 11mtddec2eACP[c][e]:nad[c]P+ oxidoreductase (A-specific) (EAR11M12), EC 1.3.1.10
   11-methyl-trans-dodec-2-enoyl-ACP + H+ + NADPH → 11-methyl-dodecanoyl-ACP + NADP+  (cytosol)
   Genes: Bacillus_pseudomycoides_Rock3_17__.RAST.CDS.2650

19. 11-methyl-dodecanoyl-ACPmalonyl-[acyl-carrier-protein] C-acyltransferase (decarboxylating) (3OAS11M12), EC 2.3.1.41
   11-methyl-dodecanoyl-ACP + H+ + Malonyl-[acyl-carrier protein] → 13-methyl-3-oxo-tetra-decanoyl-ACP + acyl carrier protein + CO2  (cytosol)
   Genes: (Bacillus_pseudomycoides_Rock3_17__.RAST.CDS.978 or Bacillus_pseudomycoides_Rock3_17__.RAST.CDS.2853) and Bacillus_pseudomycoides_Rock3_17__.RAST.CDS.979

20. 13-methyl-3-oxo-tetra-decanoyl-ACPNADP+ oxidoreductase (3OAR13M14), EC 1.1.1.100
   13-methyl-3-oxo-tetra-decanoyl-ACP + H+ + NADPH ⇌ 13-methyl-3-hydroxy-tetra-decanoyl-ACP + NADP+  (cytosol)
   Genes: Bacillus_pseudomycoides_Rock3_17__.RAST.CDS.1674 or Bacillus_pseudomycoides_Rock3_17__.RAST.CDS.920 or Bacillus_pseudomycoides_Rock3_17__.RAST.CDS.4106 or Bacillus_pseudomycoides_Rock3_17__.RAST.CDS.2962 or Bacillus_pseudomycoides_Rock3_17__.RAST.CDS.336 or Bacillus_pseudomycoides_Rock3_17__.RAST.CDS.4412 or Bacillus_pseudomycoides_Rock3_17__.RAST.CDS.2202 or Bacillus_pseudomycoides_Rock3_17__.RAST.CDS.3465 or Bacillus_pseudomycoides_Rock3_17__.RAST.CDS.1794 or Bacillus_pseudomycoides_Rock3_17__.RAST.CDS.3314

21. 13-methyl-3-hydroxy-tetra-decanoyl-ACP hydro-lyase (3HAD13M14), EC 4.2.1.59
   13-methyl-3-hydroxy-tetra-decanoyl-ACP → 13-methyl-trans-tetra-dec-2-enoyl-ACP + H2O  (cytosol)

22. 13mtmrs2eACP[c][e]:nad[c]P+ oxidoreductase (A-specific) (EAR13M14), EC 1.3.1.10
   13-methyl-trans-tetra-dec-2-enoyl-ACP + H+ + NADPH → 13-methyl-tetra-decanoyl-ACP + NADP+  (cytosol)
   Genes: Bacillus_pseudomycoides_Rock3_17__.RAST.CDS.2650

23. 13-methyl-tetra-decanoyl-ACPmalonyl-[acyl-carrier-protein] C-acyltransferase (decarboxylating) (3OAS13M14), EC 2.3.1.41
   13-methyl-tetra-decanoyl-ACP + H+ + Malonyl-[acyl-carrier protein] → 15-methyl-3-oxo-hexa-decanoyl-ACP + acyl carrier protein + CO2  (cytosol)
   Genes: Bacillus_pseudomycoides_Rock3_17__.RAST.CDS.979 and (Bacillus_pseudomycoides_Rock3_17__.RAST.CDS.2853 or Bacillus_pseudomycoides_Rock3_17__.RAST.CDS.978)

24. 15-methyl-3-oxo-hexa-decanoyl-ACPNADP+ oxidoreductase (3OAR15M16), EC 1.1.1.100
   15-methyl-3-oxo-hexa-decanoyl-ACP + H+ + NADPH ⇌ 15-methyl-3-hydroxy-hexa-decanoyl-ACP + NADP+  (cytosol)
   Genes: Bacillus_pseudomycoides_Rock3_17__.RAST.CDS.3314 or Bacillus_pseudomycoides_Rock3_17__.RAST.CDS.1794 or Bacillus_pseudomycoides_Rock3_17__.RAST.CDS.4412 or Bacillus_pseudomycoides_Rock3_17__.RAST.CDS.2202 or Bacillus_pseudomycoides_Rock3_17__.RAST.CDS.3465 or Bacillus_pseudomycoides_Rock3_17__.RAST.CDS.336 or Bacillus_pseudomycoides_Rock3_17__.RAST.CDS.4106 or Bacillus_pseudomycoides_Rock3_17__.RAST.CDS.2962 or Bacillus_pseudomycoides_Rock3_17__.RAST.CDS.920 or Bacillus_pseudomycoides_Rock3_17__.RAST.CDS.1674

25. 15-methyl-3-hydroxy-hexa-decanoyl-ACP hydro-lyase (3HAD15M16), EC 4.2.1.59
   15-methyl-3-hydroxy-hexa-decanoyl-ACP → 15-methyl-trans-hexa-dec-2-enoyl-ACP + H2O  (cytosol)

26. 15mtpalm2eACP[c][e]:nad[c]P+ oxidoreductase (A-specific) (EAR15M16), EC 1.3.1.10
   15-methyl-trans-hexa-dec-2-enoyl-ACP + H+ + NADPH → 15-methyl-hexa-decanoyl-ACP + NADP+  (cytosol)
   Genes: Bacillus_pseudomycoides_Rock3_17__.RAST.CDS.2650

27. 15-methyl-trans-hexa-dec-2-enoyl-ACPNAD+ oxidoreductase (A-specific) (EAR15M16x), EC 1.3.1.9
   15-methyl-trans-hexa-dec-2-enoyl-ACP + H+ + NADH → 15-methyl-hexa-decanoyl-ACP + NAD+  (cytosol)
   Genes: Bacillus_pseudomycoides_Rock3_17__.RAST.CDS.1025 or Bacillus_pseudomycoides_Rock3_17__.RAST.CDS.1007

28. 13-methyl-trans-tetra-dec-2-enoyl-ACPNAD+ oxidoreductase (A-specific) (EAR13M14x), EC 1.3.1.9
   13-methyl-trans-tetra-dec-2-enoyl-ACP + H+ + NADH → 13-methyl-tetra-decanoyl-ACP + NAD+  (cytosol)
   Genes: Bacillus_pseudomycoides_Rock3_17__.RAST.CDS.1007 or Bacillus_pseudomycoides_Rock3_17__.RAST.CDS.1025

29. 11-methyl-trans-dodec-2-enoyl-ACPNAD+ oxidoreductase (A-specific) (EAR11M12x), EC 1.3.1.9
   11-methyl-trans-dodec-2-enoyl-ACP + H+ + NADH → 11-methyl-dodecanoyl-ACP + NAD+  (cytosol)
   Genes: Bacillus_pseudomycoides_Rock3_17__.RAST.CDS.1025 or Bacillus_pseudomycoides_Rock3_17__.RAST.CDS.1007

30. 9-methyl-trans-dec-2-enoyl-ACPNAD+ oxidoreductase (A-specific) (EAR9M10x), EC 1.3.1.9
   9-methyl-trans-dec-2-enoyl-ACP + H+ + NADH → 9-methyl-decanoyl-ACP + NAD+  (cytosol)
   Genes: Bacillus_pseudomycoides_Rock3_17__.RAST.CDS.1007 or Bacillus_pseudomycoides_Rock3_17__.RAST.CDS.1025

31. 7-methyl-trans-oct-2-enoyl-ACPNAD+ oxidoreductase (A-specific) (EAR7M8x), EC 1.3.1.9
   7-methyl-trans-oct-2-enoyl-ACP + H+ + NADH → 7-methyl-octanoyl-ACP + NAD+  (cytosol)
   Genes: Bacillus_pseudomycoides_Rock3_17__.RAST.CDS.1007 or Bacillus_pseudomycoides_Rock3_17__.RAST.CDS.1025

32. 5-methyl-trans-hex-2-enoyl-ACPNAD+ oxidoreductase (A-specific) (EAR5M6x), EC 1.3.1.9
   5-methyl-trans-hex-2-enoyl-ACP + H+ + NADH → 5-methyl-hexanoyl-ACP + NAD+  (cytosol)
   Genes: Bacillus_pseudomycoides_Rock3_17__.RAST.CDS.1007 or Bacillus_pseudomycoides_Rock3_17__.RAST.CDS.1025

33. 4-methyl-3-oxo-hexanoyl-ACPmalonyl-[acyl-carrier-protein] C-acyltransferase (decarboxylating) (3OAS4M3O6), EC 2.3.1.41
   2-methylbutanoyl-ACP,2-methylbutyryl-ACP + H+ + Malonyl-[acyl-carrier protein] → 4-methyl-3-oxo-hexanoyl-ACP + acyl carrier protein + CO2  (cytosol)
   Genes: Bacillus_pseudomycoides_Rock3_17__.RAST.CDS.979 and (Bacillus_pseudomycoides_Rock3_17__.RAST.CDS.978 or Bacillus_pseudomycoides_Rock3_17__.RAST.CDS.2853)

34. 4-methyl-3-oxo-hexanoyl-ACPNADP+ oxidoreductase (3OAR4M6), EC 1.1.1.100
   4-methyl-3-oxo-hexanoyl-ACP + H+ + NADPH ⇌ 4-methyl-3-hydroxy-hexanoyl-ACP + NADP+  (cytosol)
   Genes: Bacillus_pseudomycoides_Rock3_17__.RAST.CDS.1674 or Bacillus_pseudomycoides_Rock3_17__.RAST.CDS.920 or Bacillus_pseudomycoides_Rock3_17__.RAST.CDS.4106 or Bacillus_pseudomycoides_Rock3_17__.RAST.CDS.2962 or Bacillus_pseudomycoides_Rock3_17__.RAST.CDS.336 or Bacillus_pseudomycoides_Rock3_17__.RAST.CDS.3465 or Bacillus_pseudomycoides_Rock3_17__.RAST.CDS.4412 or Bacillus_pseudomycoides_Rock3_17__.RAST.CDS.2202 or Bacillus_pseudomycoides_Rock3_17__.RAST.CDS.1794 or Bacillus_pseudomycoides_Rock3_17__.RAST.CDS.3314

35. 4-methyl-3-hydroxy-hexanoyl-ACP hydro-lyase (3HAD4M6), EC 4.2.1.59
   4-methyl-3-hydroxy-hexanoyl-ACP → 4-methyl-trans-hex-2-enoyl-ACP + H2O  (cytosol)

36. 4mthex2eACP[c][e]:nad[c]P+ oxidoreductase (A-specific) (EAR4M6), EC 1.3.1.10
   4-methyl-trans-hex-2-enoyl-ACP + H+ + NADPH → 4-methyl-hexanoyl-ACP + NADP+  (cytosol)
   Genes: Bacillus_pseudomycoides_Rock3_17__.RAST.CDS.2650

37. 4-methyl-hexanoyl-ACPmalonyl-[acyl-carrier-protein] C-acyltransferase (decarboxylating) (3OAS4M6), EC 2.3.1.41
   4-methyl-hexanoyl-ACP + H+ + Malonyl-[acyl-carrier protein] → 6-methyl-3-oxo-octanoyl-ACP + acyl carrier protein + CO2  (cytosol)
   Genes: Bacillus_pseudomycoides_Rock3_17__.RAST.CDS.979 and (Bacillus_pseudomycoides_Rock3_17__.RAST.CDS.978 or Bacillus_pseudomycoides_Rock3_17__.RAST.CDS.2853)

38. 6-methyl-3-oxo-octanoyl-ACPNADP+ oxidoreductase (3OAR6M8), EC 1.1.1.100
   6-methyl-3-oxo-octanoyl-ACP + H+ + NADPH ⇌ 6-methyl-3-hydroxy-octanoyl-ACP + NADP+  (cytosol)
   Genes: Bacillus_pseudomycoides_Rock3_17__.RAST.CDS.336 or Bacillus_pseudomycoides_Rock3_17__.RAST.CDS.920 or Bacillus_pseudomycoides_Rock3_17__.RAST.CDS.4106 or Bacillus_pseudomycoides_Rock3_17__.RAST.CDS.2962 or Bacillus_pseudomycoides_Rock3_17__.RAST.CDS.1674 or Bacillus_pseudomycoides_Rock3_17__.RAST.CDS.1794 or Bacillus_pseudomycoides_Rock3_17__.RAST.CDS.3314 or Bacillus_pseudomycoides_Rock3_17__.RAST.CDS.2202 or Bacillus_pseudomycoides_Rock3_17__.RAST.CDS.4412 or Bacillus_pseudomycoides_Rock3_17__.RAST.CDS.3465

39. 6-methyl-3-hydroxy-octanoyl-ACP hydro-lyase (3HAD6M8), EC 4.2.1.59
   6-methyl-3-hydroxy-octanoyl-ACP → 6-methyl-trans-oct-2-enoyl-ACP + H2O  (cytosol)

40. 6mtoct2eACP[c][e]:nad[c]P+ oxidoreductase (A-specific) (EAR6M8), EC 1.3.1.10
   6-methyl-trans-oct-2-enoyl-ACP + H+ + NADPH → 6-methyl-octanoyl-ACP + NADP+  (cytosol)
   Genes: Bacillus_pseudomycoides_Rock3_17__.RAST.CDS.2650

41. 6-methyl-octanoyl-ACPmalonyl-[acyl-carrier-protein] C-acyltransferase (decarboxylating) (3OAS6M8), EC 2.3.1.41
   6-methyl-octanoyl-ACP + H+ + Malonyl-[acyl-carrier protein] → 8-methyl-3-oxo-decanoyl-ACP + acyl carrier protein + CO2  (cytosol)
   Genes: (Bacillus_pseudomycoides_Rock3_17__.RAST.CDS.978 or Bacillus_pseudomycoides_Rock3_17__.RAST.CDS.2853) and Bacillus_pseudomycoides_Rock3_17__.RAST.CDS.979

42. 8-methyl-3-oxo-decanoyl-ACPNADP+ oxidoreductase (3OAR8M10), EC 1.1.1.100
   8-methyl-3-oxo-decanoyl-ACP + H+ + NADPH ⇌ 8-methyl-3-hydroxy-decanoyl-ACP + NADP+  (cytosol)
   Genes: Bacillus_pseudomycoides_Rock3_17__.RAST.CDS.4412 or Bacillus_pseudomycoides_Rock3_17__.RAST.CDS.2202 or Bacillus_pseudomycoides_Rock3_17__.RAST.CDS.3465 or Bacillus_pseudomycoides_Rock3_17__.RAST.CDS.1794 or Bacillus_pseudomycoides_Rock3_17__.RAST.CDS.3314 or Bacillus_pseudomycoides_Rock3_17__.RAST.CDS.1674 or Bacillus_pseudomycoides_Rock3_17__.RAST.CDS.336 or Bacillus_pseudomycoides_Rock3_17__.RAST.CDS.920 or Bacillus_pseudomycoides_Rock3_17__.RAST.CDS.2962 or Bacillus_pseudomycoides_Rock3_17__.RAST.CDS.4106

43. 8-methyl-3-hydroxy-decanoyl-ACP hydro-lyase (3HAD8M10), EC 4.2.1.59
   8-methyl-3-hydroxy-decanoyl-ACP → 8-methyl-trans-dec-2-enoyl-ACP + H2O  (cytosol)

44. 8mtdec2eACP[c][e]:nad[c]P+ oxidoreductase (A-specific) (EAR8M10), EC 1.3.1.10
   8-methyl-trans-dec-2-enoyl-ACP + H+ + NADPH → 8-methyl-decanoyl-ACP + NADP+  (cytosol)
   Genes: Bacillus_pseudomycoides_Rock3_17__.RAST.CDS.2650

45. 8-methyl-decanoyl-ACPmalonyl-[acyl-carrier-protein] C-acyltransferase (decarboxylating) (3OAS8M10), EC 2.3.1.41
   8-methyl-decanoyl-ACP + H+ + Malonyl-[acyl-carrier protein] → 10-methyl-3-oxo-dodecanoyl-ACP + acyl carrier protein + CO2  (cytosol)
   Genes: (Bacillus_pseudomycoides_Rock3_17__.RAST.CDS.978 or Bacillus_pseudomycoides_Rock3_17__.RAST.CDS.2853) and Bacillus_pseudomycoides_Rock3_17__.RAST.CDS.979

46. 10-methyl-3-oxo-dodecanoyl-ACPNADP+ oxidoreductase (3OAR10M12), EC 1.1.1.100
   10-methyl-3-oxo-dodecanoyl-ACP + H+ + NADPH ⇌ 10-methyl-3-hydroxy-dodecanoyl-ACP + NADP+  (cytosol)
   Genes: Bacillus_pseudomycoides_Rock3_17__.RAST.CDS.2962 or Bacillus_pseudomycoides_Rock3_17__.RAST.CDS.4106 or Bacillus_pseudomycoides_Rock3_17__.RAST.CDS.920 or Bacillus_pseudomycoides_Rock3_17__.RAST.CDS.336 or Bacillus_pseudomycoides_Rock3_17__.RAST.CDS.1674 or Bacillus_pseudomycoides_Rock3_17__.RAST.CDS.3314 or Bacillus_pseudomycoides_Rock3_17__.RAST.CDS.1794 or Bacillus_pseudomycoides_Rock3_17__.RAST.CDS.2202 or Bacillus_pseudomycoides_Rock3_17__.RAST.CDS.4412 or Bacillus_pseudomycoides_Rock3_17__.RAST.CDS.3465

47. 10-methyl-3-hydroxy-dodecanoyl-ACP hydro-lyase (3HAD10M12), EC 4.2.1.59
   10-methyl-3-hydroxy-dodecanoyl-ACP → 10-methyl-trans-dodec-2-enoyl-ACP + H2O  (cytosol)

48. 10mtddec2eACP[c][e]:nad[c]P+ oxidoreductase (A-specific) (EAR10M12), EC 1.3.1.10
   10-methyl-trans-dodec-2-enoyl-ACP + H+ + NADPH → 10-methyl-dodecanoyl-ACP + NADP+  (cytosol)
   Genes: Bacillus_pseudomycoides_Rock3_17__.RAST.CDS.2650

49. 10-methyl-dodecanoyl-ACPmalonyl-[acyl-carrier-protein] C-acyltransferase (decarboxylating) (3OAS10M12), EC 2.3.1.41
   10-methyl-dodecanoyl-ACP + H+ + Malonyl-[acyl-carrier protein] → 12-methyl-3-oxo-tetra-decanoyl-ACP + acyl carrier protein + CO2  (cytosol)
   Genes: Bacillus_pseudomycoides_Rock3_17__.RAST.CDS.979 and (Bacillus_pseudomycoides_Rock3_17__.RAST.CDS.978 or Bacillus_pseudomycoides_Rock3_17__.RAST.CDS.2853)

50. 12-methyl-3-oxo-tetra-decanoyl-ACPNADP+ oxidoreductase (3OAR12M14), EC 1.1.1.100
   12-methyl-3-oxo-tetra-decanoyl-ACP + H+ + NADPH ⇌ 12-methyl-3-hydroxy-tetra-decanoyl-ACP + NADP+  (cytosol)
   Genes: Bacillus_pseudomycoides_Rock3_17__.RAST.CDS.3465 or Bacillus_pseudomycoides_Rock3_17__.RAST.CDS.4412 or Bacillus_pseudomycoides_Rock3_17__.RAST.CDS.2202 or Bacillus_pseudomycoides_Rock3_17__.RAST.CDS.3314 or Bacillus_pseudomycoides_Rock3_17__.RAST.CDS.1794 or Bacillus_pseudomycoides_Rock3_17__.RAST.CDS.1674 or Bacillus_pseudomycoides_Rock3_17__.RAST.CDS.336 or Bacillus_pseudomycoides_Rock3_17__.RAST.CDS.2962 or Bacillus_pseudomycoides_Rock3_17__.RAST.CDS.4106 or Bacillus_pseudomycoides_Rock3_17__.RAST.CDS.920

51. 12-methyl-3-hydroxy-tetra-decanoyl-ACP hydro-lyase (3HAD12M14), EC 4.2.1.59
   12-methyl-3-hydroxy-tetra-decanoyl-ACP → 12-methyl-trans-tetra-dec-2-enoyl-ACP + H2O  (cytosol)

52. 12mtmrs2eACP[c][e]:nad[c]P+ oxidoreductase (A-specific) (EAR12M14), EC 1.3.1.10
   12-methyl-trans-tetra-dec-2-enoyl-ACP + H+ + NADPH → 12-methyl-tetra-decanoyl-ACP + NADP+  (cytosol)
   Genes: Bacillus_pseudomycoides_Rock3_17__.RAST.CDS.2650

53. 12-methyl-tetra-decanoyl-ACPmalonyl-[acyl-carrier-protein] C-acyltransferase (decarboxylating) (3OAS12M14), EC 2.3.1.41
   12-methyl-tetra-decanoyl-ACP + H+ + Malonyl-[acyl-carrier protein] → 14-methyl-3-oxo-hexa-decanoyl-ACP + acyl carrier protein + CO2  (cytosol)
   Genes: (Bacillus_pseudomycoides_Rock3_17__.RAST.CDS.2853 or Bacillus_pseudomycoides_Rock3_17__.RAST.CDS.978) and Bacillus_pseudomycoides_Rock3_17__.RAST.CDS.979

54. 14-methyl-3-oxo-hexa-decanoyl-ACPNADP+ oxidoreductase (3OAR14M16), EC 1.1.1.100
   14-methyl-3-oxo-hexa-decanoyl-ACP + H+ + NADPH ⇌ 14-methyl-3-hydroxy-hexa-decanoyl-ACP + NADP+  (cytosol)
   Genes: Bacillus_pseudomycoides_Rock3_17__.RAST.CDS.1674 or Bacillus_pseudomycoides_Rock3_17__.RAST.CDS.2962 or Bacillus_pseudomycoides_Rock3_17__.RAST.CDS.4106 or Bacillus_pseudomycoides_Rock3_17__.RAST.CDS.920 or Bacillus_pseudomycoides_Rock3_17__.RAST.CDS.336 or Bacillus_pseudomycoides_Rock3_17__.RAST.CDS.4412 or Bacillus_pseudomycoides_Rock3_17__.RAST.CDS.2202 or Bacillus_pseudomycoides_Rock3_17__.RAST.CDS.3465 or Bacillus_pseudomycoides_Rock3_17__.RAST.CDS.3314 or Bacillus_pseudomycoides_Rock3_17__.RAST.CDS.1794

55. 14-methyl-3-hydroxy-hexa-decanoyl-ACP hydro-lyase (3HAD14M16), EC 4.2.1.59
   14-methyl-3-hydroxy-hexa-decanoyl-ACP → 14-methyl-trans-hexa-dec-2-enoyl-ACP + H2O  (cytosol)

56. 14mtpalm2eACP[c][e]:nad[c]P+ oxidoreductase (A-specific) (EAR14M16), EC 1.3.1.10
   14-methyl-trans-hexa-dec-2-enoyl-ACP + H+ + NADPH → 14-methyl-hexa-decanoyl-ACP + NADP+  (cytosol)
   Genes: Bacillus_pseudomycoides_Rock3_17__.RAST.CDS.2650

57. 14-methyl-trans-hexa-dec-2-enoyl-ACPNAD+ oxidoreductase (A-specific) (EAR14M16x), EC 1.3.1.9
   14-methyl-trans-hexa-dec-2-enoyl-ACP + H+ + NADH → 14-methyl-hexa-decanoyl-ACP + NAD+  (cytosol)
   Genes: Bacillus_pseudomycoides_Rock3_17__.RAST.CDS.1007 or Bacillus_pseudomycoides_Rock3_17__.RAST.CDS.1025

58. 12-methyl-trans-tetra-dec-2-enoyl-ACPNAD+ oxidoreductase (A-specific) (EAR12M14x), EC 1.3.1.9
   12-methyl-trans-tetra-dec-2-enoyl-ACP + H+ + NADH → 12-methyl-tetra-decanoyl-ACP + NAD+  (cytosol)
   Genes: Bacillus_pseudomycoides_Rock3_17__.RAST.CDS.1007 or Bacillus_pseudomycoides_Rock3_17__.RAST.CDS.1025

59. 10-methyl-trans-dodec-2-enoyl-ACPNAD+ oxidoreductase (A-specific) (EAR10M12x), EC 1.3.1.9
   10-methyl-trans-dodec-2-enoyl-ACP + H+ + NADH → 10-methyl-dodecanoyl-ACP + NAD+  (cytosol)
   Genes: Bacillus_pseudomycoides_Rock3_17__.RAST.CDS.1025 or Bacillus_pseudomycoides_Rock3_17__.RAST.CDS.1007

60. 8-methyl-trans-dec-2-enoyl-ACPNAD+ oxidoreductase (A-specific) (EAR8M10x), EC 1.3.1.9
   8-methyl-trans-dec-2-enoyl-ACP + H+ + NADH → 8-methyl-decanoyl-ACP + NAD+  (cytosol)
   Genes: Bacillus_pseudomycoides_Rock3_17__.RAST.CDS.1007 or Bacillus_pseudomycoides_Rock3_17__.RAST.CDS.1025

61. 6-methyl-trans-oct-2-enoyl-ACPNAD+ oxidoreductase (A-specific) (EAR6M8x), EC 1.3.1.9
   6-methyl-trans-oct-2-enoyl-ACP + H+ + NADH → 6-methyl-octanoyl-ACP + NAD+  (cytosol)
   Genes: Bacillus_pseudomycoides_Rock3_17__.RAST.CDS.1007 or Bacillus_pseudomycoides_Rock3_17__.RAST.CDS.1025

62. 4-methyl-trans-hex-2-enoyl-ACPNAD+ oxidoreductase (A-specific) (EAR4M6x), EC 1.3.1.9
   4-methyl-trans-hex-2-enoyl-ACP + H+ + NADH → 4-methyl-hexanoyl-ACP + NAD+  (cytosol)
   Genes: Bacillus_pseudomycoides_Rock3_17__.RAST.CDS.1007 or Bacillus_pseudomycoides_Rock3_17__.RAST.CDS.1025

63. 10mtundec2eACP[c][e]:nad[c]P+ oxidoreductase (A-specific) (EAR10M11), EC 1.3.1.10
   10-methyl-trans-undec-2-enoyl-ACP + H+ + NADPH → 10-methyl-undecanoyl-ACP + NADP+  (cytosol)
   Genes: Bacillus_pseudomycoides_Rock3_17__.RAST.CDS.2650

64. 10-methyl-undecanoyl-ACPmalonyl-[acyl-carrier-protein] C-acyltransferase (decarboxylating) (3OAS10M11), EC 2.3.1.41
   10-methyl-undecanoyl-ACP + H+ + Malonyl-[acyl-carrier protein] → 12-methyl-3-oxo-tridecanoyl-ACP + acyl carrier protein + CO2  (cytosol)
   Genes: (Bacillus_pseudomycoides_Rock3_17__.RAST.CDS.2853 or Bacillus_pseudomycoides_Rock3_17__.RAST.CDS.978) and Bacillus_pseudomycoides_Rock3_17__.RAST.CDS.979

65. 12-methyl-3-oxo-tridecanoyl-ACPNADP+ oxidoreductase (3OAR12M13), EC 1.1.1.100
   12-methyl-3-oxo-tridecanoyl-ACP + H+ + NADPH ⇌ 12-methyl-3-hydroxy-tridecanoyl-ACP + NADP+  (cytosol)
   Genes: Bacillus_pseudomycoides_Rock3_17__.RAST.CDS.3314 or Bacillus_pseudomycoides_Rock3_17__.RAST.CDS.1794 or Bacillus_pseudomycoides_Rock3_17__.RAST.CDS.4412 or Bacillus_pseudomycoides_Rock3_17__.RAST.CDS.2202 or Bacillus_pseudomycoides_Rock3_17__.RAST.CDS.3465 or Bacillus_pseudomycoides_Rock3_17__.RAST.CDS.336 or Bacillus_pseudomycoides_Rock3_17__.RAST.CDS.4106 or Bacillus_pseudomycoides_Rock3_17__.RAST.CDS.2962 or Bacillus_pseudomycoides_Rock3_17__.RAST.CDS.920 or Bacillus_pseudomycoides_Rock3_17__.RAST.CDS.1674

66. 10-methyl-trans-undec-2-enoyl-ACPNAD+ oxidoreductase (A-specific) (EAR10M11x), EC 1.3.1.9
   10-methyl-trans-undec-2-enoyl-ACP + H+ + NADH → 10-methyl-undecanoyl-ACP + NAD+  (cytosol)
   Genes: Bacillus_pseudomycoides_Rock3_17__.RAST.CDS.1025 or Bacillus_pseudomycoides_Rock3_17__.RAST.CDS.1007

67. 12mttritec2eACP[c][e]:nad[c]P+ oxidoreductase (A-specific) (EAR12M13), EC 1.3.1.10
   12-methyl-trans-tridec-2-enoyl-ACP + H+ + NADPH → 12-methyl-tridecanoyl-ACP + NADP+  (cytosol)
   Genes: Bacillus_pseudomycoides_Rock3_17__.RAST.CDS.2650

68. 12-methyl-tridecanoyl-ACPmalonyl-[acyl-carrier-protein] C-acyltransferase (decarboxylating) (3OAS12M13), EC 2.3.1.41
   12-methyl-tridecanoyl-ACP + H+ + Malonyl-[acyl-carrier protein] → 14-methyl-3-oxo-pentadecanoyl-ACP + acyl carrier protein + CO2  (cytosol)
   Genes: Bacillus_pseudomycoides_Rock3_17__.RAST.CDS.979 and (Bacillus_pseudomycoides_Rock3_17__.RAST.CDS.2853 or Bacillus_pseudomycoides_Rock3_17__.RAST.CDS.978)

69. 14-methyl-3-oxo-pentadecanoyl-ACPNADP+ oxidoreductase (3OAR14M15), EC 1.1.1.100
   14-methyl-3-oxo-pentadecanoyl-ACP + H+ + NADPH ⇌ 14-methyl-3-hydroxy-pentadecanoyl-ACP + NADP+  (cytosol)
   Genes: Bacillus_pseudomycoides_Rock3_17__.RAST.CDS.3314 or Bacillus_pseudomycoides_Rock3_17__.RAST.CDS.1794 or Bacillus_pseudomycoides_Rock3_17__.RAST.CDS.4412 or Bacillus_pseudomycoides_Rock3_17__.RAST.CDS.3465 or Bacillus_pseudomycoides_Rock3_17__.RAST.CDS.2202 or Bacillus_pseudomycoides_Rock3_17__.RAST.CDS.4106 or Bacillus_pseudomycoides_Rock3_17__.RAST.CDS.2962 or Bacillus_pseudomycoides_Rock3_17__.RAST.CDS.920 or Bacillus_pseudomycoides_Rock3_17__.RAST.CDS.336 or Bacillus_pseudomycoides_Rock3_17__.RAST.CDS.1674

70. 12-methyl-trans-tridec-2-enoyl-ACPNAD+ oxidoreductase (A-specific) (EAR12M13x), EC 1.3.1.9
   12-methyl-trans-tridec-2-enoyl-ACP + H+ + NADH → 12-methyl-tridecanoyl-ACP + NAD+  (cytosol)
   Genes: Bacillus_pseudomycoides_Rock3_17__.RAST.CDS.1025 or Bacillus_pseudomycoides_Rock3_17__.RAST.CDS.1007

71. 14mtpentdec2eACP[c][e]:nad[c]P+ oxidoreductase (A-specific) (EAR14M15), EC 1.3.1.10
   14-methyl-trans-pentadec-2-enoyl-ACP + H+ + NADPH → 14-methyl-pentadecanoyl-ACP + NADP+  (cytosol)
   Genes: Bacillus_pseudomycoides_Rock3_17__.RAST.CDS.2650

72. 14-methyl-trans-pentadec-2-enoyl-ACPNAD+ oxidoreductase (A-specific) (EAR14M15x), EC 1.3.1.9
   14-methyl-trans-pentadec-2-enoyl-ACP + H+ + NADH → 14-methyl-pentadecanoyl-ACP + NAD+  (cytosol)
   Genes: Bacillus_pseudomycoides_Rock3_17__.RAST.CDS.1007 or Bacillus_pseudomycoides_Rock3_17__.RAST.CDS.1025

73. 4mtpent2eACP[c][e]:nad[c]P+ oxidoreductase (A-specific) (EAR4M5), EC 1.3.1.10
   4-methyl-trans-pent-2-enoyl-ACP + H+ + NADPH → 4-methyl-pentanoyl-ACP + NADP+  (cytosol)
   Genes: Bacillus_pseudomycoides_Rock3_17__.RAST.CDS.2650

74. 4-methyl-pentanoyl-ACPmalonyl-[acyl-carrier-protein] C-acyltransferase (decarboxylating) (3OAS4M5), EC 2.3.1.41
   4-methyl-pentanoyl-ACP + H+ + Malonyl-[acyl-carrier protein] → 6-methyl-3-oxo-heptanoyl-ACP + acyl carrier protein + CO2  (cytosol)
   Genes: (Bacillus_pseudomycoides_Rock3_17__.RAST.CDS.2853 or Bacillus_pseudomycoides_Rock3_17__.RAST.CDS.978) and Bacillus_pseudomycoides_Rock3_17__.RAST.CDS.979

75. 6-methyl-3-oxo-heptanoyl-ACPNADP+ oxidoreductase (3OAR6M7), EC 1.1.1.100
   6-methyl-3-oxo-heptanoyl-ACP + H+ + NADPH ⇌ 6-methyl-3-hydroxy-heptanoyl-ACP + NADP+  (cytosol)
   Genes: Bacillus_pseudomycoides_Rock3_17__.RAST.CDS.3314 or Bacillus_pseudomycoides_Rock3_17__.RAST.CDS.1794 or Bacillus_pseudomycoides_Rock3_17__.RAST.CDS.3465 or Bacillus_pseudomycoides_Rock3_17__.RAST.CDS.4412 or Bacillus_pseudomycoides_Rock3_17__.RAST.CDS.2202 or Bacillus_pseudomycoides_Rock3_17__.RAST.CDS.4106 or Bacillus_pseudomycoides_Rock3_17__.RAST.CDS.2962 or Bacillus_pseudomycoides_Rock3_17__.RAST.CDS.920 or Bacillus_pseudomycoides_Rock3_17__.RAST.CDS.336 or Bacillus_pseudomycoides_Rock3_17__.RAST.CDS.1674

76. 4-methyl-trans-pent-2-enoyl-ACPNAD+ oxidoreductase (A-specific) (EAR4M5x), EC 1.3.1.9
   4-methyl-trans-pent-2-enoyl-ACP + H+ + NADH → 4-methyl-pentanoyl-ACP + NAD+  (cytosol)
   Genes: Bacillus_pseudomycoides_Rock3_17__.RAST.CDS.1007 or Bacillus_pseudomycoides_Rock3_17__.RAST.CDS.1025

77. 6mthept2eACP[c][e]:nad[c]P+ oxidoreductase (A-specific) (EAR6M7), EC 1.3.1.10
   6-methyl-trans-hept-2-enoyl-ACP + H+ + NADPH → 6-methyl-heptanoyl-ACP + NADP+  (cytosol)
   Genes: Bacillus_pseudomycoides_Rock3_17__.RAST.CDS.2650

78. 6-methyl-heptanoyl-ACPmalonyl-[acyl-carrier-protein] C-acyltransferase (decarboxylating) (3OAS6M7), EC 2.3.1.41
   6-methyl-heptanoyl-ACP + H+ + Malonyl-[acyl-carrier protein] → 8-methyl-3-oxo-nonanoyl-ACP + acyl carrier protein + CO2  (cytosol)
   Genes: (Bacillus_pseudomycoides_Rock3_17__.RAST.CDS.978 or Bacillus_pseudomycoides_Rock3_17__.RAST.CDS.2853) and Bacillus_pseudomycoides_Rock3_17__.RAST.CDS.979